A KEGG organism pathway
Organism: Blautia sp. SC05B48 (Prokaryotes > Bacteria > Clostridia > Blautia)
The steps and any description are KEGG's general ones. This genome's genes are matched to them by orthology.

[Reaction sequence 1]
Step 1: alpha-D-Glucose => alpha-D-Glucose 6-phosphate. ATP + alpha-D-Glucose <=> ADP + alpha-D-Glucose 6-phosphate (R01786, EC 2.7.1.2). Catalysed by glucokinase: EYS05_10340.
Step 2: alpha-D-Glucose 6-phosphate <=> D-Fructose 6-phosphate (R13199, EC 5.3.1.9). Catalysed by glucose-6-phosphate isomerase: EYS05_16210.
Step 3: D-Fructose 6-phosphate => D-Fructose 1,6-bisphosphate. ATP + D-Fructose 6-phosphate <=> ADP + D-Fructose 1,6-bisphosphate (R00756, EC 2.7.1.11). Catalysed by 6-phosphofructokinase 1: pfkA (EYS05_06280); ATP-dependent phosphofructokinase / diphosphate-dependent phosphofructokinase: EYS05_01375, EYS05_03680.
Step 4: D-Fructose 1,6-bisphosphate <=> Glycerone phosphate + D-Glyceraldehyde 3-phosphate (R01068, EC 4.1.2.13). Catalysed by fructose-bisphosphate aldolase, class II: fba (EYS05_11690), EYS05_12495.
Step 5: Glycerone phosphate <=> D-Glyceraldehyde 3-phosphate. D-Glyceraldehyde 3-phosphate <=> Glycerone phosphate (R01015, EC 5.3.1.1). Catalysed by triosephosphate isomerase (TIM): EYS05_11015.
Step 6: D-Glyceraldehyde 3-phosphate <=> 3-Phospho-D-glyceroyl phosphate. D-Glyceraldehyde 3-phosphate + Orthophosphate + NAD+ <=> 3-Phospho-D-glyceroyl phosphate + NADH + H+ (R01061, EC 1.2.1.12). Catalysed by glyceraldehyde 3-phosphate dehydrogenase (phosphorylating): gap (EYS05_11005).
Step 7: 3-Phospho-D-glyceroyl phosphate <=> 3-Phospho-D-glycerate. ATP + 3-Phospho-D-glycerate <=> ADP + 3-Phospho-D-glyceroyl phosphate (R01512, EC 2.7.2.3). Catalysed by phosphoglycerate kinase: EYS05_11010.
Step 8: 3-Phospho-D-glycerate <=> 2-Phospho-D-glycerate. 2-Phospho-D-glycerate <=> 3-Phospho-D-glycerate (R01518, EC 5.4.2.12). Catalysed by 2,3-bisphosphoglycerate-independent phosphoglycerate mutase: EYS05_11040.
Step 9: 2-Phospho-D-glycerate <=> Phosphoenolpyruvate. 2-Phospho-D-glycerate <=> Phosphoenolpyruvate + H2O (R00658, EC 4.2.1.11). Catalysed by enolase 1/2/3: EYS05_12405, EYS05_17135.
Step 10: Phosphoenolpyruvate => Pyruvate. ATP + Pyruvate <=> ADP + Phosphoenolpyruvate (R00200, EC 2.7.1.40). Catalysed by pyruvate kinase: pyk (EYS05_16580).

[Reaction sequence 2]
Step 1: D-Fructose 6-phosphate + D-Glyceraldehyde 3-phosphate <=> D-Erythrose 4-phosphate + D-Xylulose 5-phosphate (R01067, EC 2.2.1.1). Catalysed by transketolase: EYS05_03645, EYS05_03650, EYS05_07485, EYS05_07490.
Step 2: D-Erythrose 4-phosphate + D-Fructose 6-phosphate <=> Sedoheptulose 7-phosphate + D-Glyceraldehyde 3-phosphate. Sedoheptulose 7-phosphate + D-Glyceraldehyde 3-phosphate <=> D-Erythrose 4-phosphate + D-Fructose 6-phosphate (R08575, EC 2.2.1.2). Catalysed by transaldolase: fsa (EYS05_03655).
Step 3: Sedoheptulose 7-phosphate + D-Glyceraldehyde 3-phosphate <=> D-Ribose 5-phosphate + D-Xylulose 5-phosphate (R01641, EC 2.2.1.1). Catalysed by transketolase: EYS05_03645, EYS05_03650, EYS05_07485, EYS05_07490.
Step 4: D-Xylulose 5-phosphate <=> D-Ribulose 5-phosphate. D-Ribulose 5-phosphate <=> D-Xylulose 5-phosphate (R01529, EC 5.1.3.1). Catalysed by ribulose-phosphate 3-epimerase: rpe (EYS05_09370).
Step 5: D-Ribulose 5-phosphate <=> D-Ribose 5-phosphate. D-Ribose 5-phosphate <=> D-Ribulose 5-phosphate (R01056, EC 5.3.1.6). Catalysed by ribose 5-phosphate isomerase B: rpiB (EYS05_01230).

[Reaction sequence 3]
Step 1: 3-Phospho-D-glycerate => 3-Phosphonooxypyruvate. 3-Phospho-D-glycerate + NAD+ <=> 3-Phosphonooxypyruvate + NADH + H+ (R01513, EC 1.1.1.95). Catalysed by D-3-phosphoglycerate dehydrogenase / 2-oxoglutarate reductase: EYS05_01125.
Step 2: 3-Phosphonooxypyruvate => O-Phospho-L-serine. O-Phospho-L-serine + 2-Oxoglutarate <=> 3-Phosphonooxypyruvate + L-Glutamate (R04173, EC 2.6.1.52). Catalysed by phosphoserine aminotransferase: serC (EYS05_01130).
Step 3: O-Phospho-L-serine => L-Serine. O-Phospho-L-serine + H2O <=> L-Serine + Orthophosphate (R00582, EC 3.1.3.3). Catalysed by phosphoserine / homoserine phosphotransferase: thrH (EYS05_14155).

[Reaction sequence 4]
Step 1: Oxaloacetate + Acetyl-CoA <=> Citrate. Citrate + CoA <=> Acetyl-CoA + H2O + Oxaloacetate (R00351, EC 2.3.3.1, 2.3.3.5). Catalysed by citrate synthase: EYS05_12555, EYS05_16040.
Step 2: Citrate => Isocitrate. Citrate <=> cis-Aconitate + H2O (R01325, EC 4.2.1.3). Catalysed by aconitate hydratase: EYS05_08435. Then: Isocitrate <=> cis-Aconitate + H2O (R01900, EC 4.2.1.3). Catalysed by aconitate hydratase: EYS05_08435. Alternatively: Citrate <=> Isocitrate (R01324, EC 4.2.1.3). Catalysed by aconitate hydratase: EYS05_08435.
Step 3: Isocitrate => 2-Oxoglutarate. Isocitrate + NADP+ <=> Oxalosuccinate + NADPH + H+ (R01899, EC 1.1.1.42). Catalysed by isocitrate dehydrogenase: EYS05_16640. Then: Oxalosuccinate <=> 2-Oxoglutarate + CO2 (R00268, EC 1.1.1.42). Catalysed by isocitrate dehydrogenase: EYS05_16640. Alternatively: Isocitrate + NADP+ <=> 2-Oxoglutarate + CO2 + NADPH + H+ (R00267, EC 1.1.1.42). Catalysed by isocitrate dehydrogenase: EYS05_16640.

[Reaction sequence 5]
Step 1: L-Serine => O-Acetyl-L-serine. L-Serine + Acetyl-CoA <=> O-Acetyl-L-serine + CoA (R00586, EC 2.3.1.30). Catalysed by serine O-acetyltransferase: EYS05_11985.
Step 2: O-Acetyl-L-serine + Hydrogen sulfide => L-Cysteine. O-Acetyl-L-serine + Hydrogen sulfide <=> L-Cysteine + Acetate (R00897, EC 2.5.1.47). Catalysed by cysteine synthase: cysK (EYS05_08315).

[Reaction sequence 6]
Step 1: Acetyl-CoA <=> Acetyl phosphate. Acetyl-CoA + Orthophosphate <=> CoA + Acetyl phosphate (R00230, EC 2.3.1.8). Catalysed by phosphate acetyltransferase: pta (EYS05_16500); putative phosphotransacetylase: EYS05_10235.
Step 2: Acetyl phosphate <=> Acetate. ATP + Acetate <=> ADP + Acetyl phosphate (R00315, EC 2.7.2.1). Catalysed by acetate kinase: EYS05_16495.

[Reaction sequence 7 (genes listed for only part of it)]
Step 1: CO2 <=> CO. CO + H2O + 2 Oxidized ferredoxin <=> CO2 + 2 Reduced ferredoxin + 2 H+ (R07157, EC 1.2.7.4). Catalysed by anaerobic carbon-monoxide dehydrogenase catalytic subunit: cooS (EYS05_16735).
Step 2: From the substrate of step 1: CO2 => Formate. Reaction R00134 or R12754. No gene is listed for this step.
Step 3: Formate + Tetrahydrofolate => 10-Formyltetrahydrofolate. Tetrahydrofolate + Formate + ATP <=> ADP + Orthophosphate + 10-Formyltetrahydrofolate (R00943, EC 6.3.4.3). Catalysed by formate--tetrahydrofolate ligase: EYS05_01955, EYS05_16695.
Step 4: 10-Formyltetrahydrofolate => 5,10-Methenyltetrahydrofolate. 5,10-Methenyltetrahydrofolate + H2O <=> 10-Formyltetrahydrofolate + H+ (R01655, EC 3.5.4.9). Catalysed by methylenetetrahydrofolate dehydrogenase (NADP+) / methenyltetrahydrofolate cyclohydrolase: EYS05_16685; methenyltetrahydrofolate cyclohydrolase: EYS05_16690.
Step 5: 5,10-Methenyltetrahydrofolate => 5,10-Methylenetetrahydrofolate. 5,10-Methylenetetrahydrofolate + NADP+ <=> 5,10-Methenyltetrahydrofolate + NADPH (R01220, EC 1.5.1.5). Catalysed by methylenetetrahydrofolate dehydrogenase (NADP+) / methenyltetrahydrofolate cyclohydrolase: EYS05_16685.
Step 6: 5,10-Methylenetetrahydrofolate => 5-Methyltetrahydrofolate. 5-Methyltetrahydrofolate + NAD+ <=> 5,10-Methylenetetrahydrofolate + NADH + H+ (R07168, EC 1.5.1.54). Catalysed by methylenetetrahydrofolate reductase (NADH): EYS05_09075, EYS05_16745.
Step 7: CO + 5-Methyltetrahydrofolate => Tetrahydrofolate + Acetyl-CoA. 5-Methyltetrahydrofolate + Co(I) corrinoid protein + H+ <=> Methyl-Co(III) corrinoid protein + Tetrahydrofolate (R02289, EC 2.1.1.258). Catalysed by 5-methyltetrahydrofolate corrinoid/iron sulfur protein methyltransferase: EYS05_14255, EYS05_16710. Then: Acetyl-CoA + Co(I) corrinoid protein + H+ <=> CO + Methyl-Co(III) corrinoid protein + CoA (R08433, EC 2.3.1.169). Catalysed by acetyl-CoA synthase: cdhC (EYS05_16725). Alternatively: Tetrahydrofolate + Acetyl-CoA <=> 5-Methyltetrahydrofolate + CoA + CO (R10243, EC 2.1.1.258, 2.3.1.169). Catalysed by acetyl-CoA decarbonylase/synthase, CODH/ACS complex subunit delta: EYS05_16720; acetyl-CoA decarbonylase/synthase, CODH/ACS complex subunit gamma: EYS05_16715; acetyl-CoA synthase: cdhC; 5-methyltetrahydrofolate corrinoid/iron sulfur protein methyltransferase: EYS05_14255, EYS05_16710.

[Further reactions]
- Acetyl-CoA => Malonyl-CoA. ATP + Acetyl-CoA + HCO3- <=> ADP + Orthophosphate + Malonyl-CoA (R00742, EC 6.4.1.2). Catalysed by acetyl-CoA carboxylase, biotin carboxylase subunit: EYS05_04185; acetyl-CoA carboxylase biotin carboxyl carrier protein: accB (EYS05_04195).
- Fumarate <=> (S)-Malate. (S)-Malate <=> Fumarate + H2O (R01082, EC 4.2.1.2). Catalysed by fumarate hydratase subunit alpha: EYS05_14085; fumarate hydratase subunit beta: EYS05_14090.
- Acetyl-CoA <=> Pyruvate. 2 Reduced ferredoxin + Acetyl-CoA + CO2 + 2 H+ <=> 2 Oxidized ferredoxin + Pyruvate + CoA (R01196, EC 1.2.7.1). Catalysed by pyruvate-ferredoxin/flavodoxin oxidoreductase: nifJ (EYS05_14405).
- D-Erythrose 4-phosphate + Glycerone phosphate => Sedoheptulose 1,7-bisphosphate. Sedoheptulose 1,7-bisphosphate <=> Glycerone phosphate + D-Erythrose 4-phosphate (R01829, EC 4.1.2.13). Catalysed by fructose-bisphosphate aldolase, class II: fba, EYS05_12495.
- Acetyl-CoA <=> Pyruvate. Pyruvate + CoA + Oxidized flavodoxin <=> Acetyl-CoA + CO2 + Reduced flavodoxin (R10866, EC 1.2.8.1). Catalysed by pyruvate-ferredoxin/flavodoxin oxidoreductase: nifJ.
- Pyruvate => Phosphoenolpyruvate. ATP + Pyruvate + Orthophosphate <=> AMP + Phosphoenolpyruvate + Diphosphate (R00206, EC 2.7.9.1). Catalysed by pyruvate, orthophosphate dikinase: EYS05_00295.
- Hydroxypyruvate => D-Glycerate. D-Glycerate + NAD+ <=> Hydroxypyruvate + NADH + H+ (R01388, EC 1.1.1.29). Catalysed by glycerate dehydrogenase: EYS05_11680.
- D-Glucono-1,5-lactone 6-phosphate => 6-Phospho-D-gluconate. D-Glucono-1,5-lactone 6-phosphate + H2O <=> 6-Phospho-D-gluconate (R02035, EC 3.1.1.31). Catalysed by 6-phosphogluconolactonase: EYS05_16600.
- (S)-Malate <=> Pyruvate. (S)-Malate + NAD+ <=> Pyruvate + CO2 + NADH + H+ (R00214, EC 1.1.1.38). Catalysed by malate dehydrogenase (oxaloacetate-decarboxylating): EYS05_09145.
- Coenzyme M 7-mercaptoheptanoylthreonine-phosphate heterodisulfide => Coenzyme B + Coenzyme M. Coenzyme B + Coenzyme M + 2 Oxidized ferredoxin <=> Coenzyme M 7-mercaptoheptanoylthreonine-phosphate heterodisulfide + 2 Reduced ferredoxin + 2 H+ (R11931, EC 1.8.7.3). Catalysed by heterodisulfide reductase subunit A2: EYS05_14050; heterodisulfide reductase subunit B2: EYS05_14040; heterodisulfide reductase subunit C2: EYS05_14045.
- Coenzyme M 7-mercaptoheptanoylthreonine-phosphate heterodisulfide => Coenzyme B + Coenzyme M. Coenzyme B + Coenzyme M + 2 Coenzyme F420 + 2 Reduced ferredoxin + 2 H+ <=> Coenzyme M 7-mercaptoheptanoylthreonine-phosphate heterodisulfide + 2 Reduced coenzyme F420 + 2 Oxidized ferredoxin (R11928, EC 1.8.98.4). Catalysed by heterodisulfide reductase subunit A2: EYS05_14050; heterodisulfide reductase subunit B2: EYS05_14040; heterodisulfide reductase subunit C2: EYS05_14045.
- Coenzyme M 7-mercaptoheptanoylthreonine-phosphate heterodisulfide => Coenzyme B + Coenzyme M. Coenzyme B + Coenzyme M + 2 Reduced ferredoxin + 2 H+ <=> Coenzyme M 7-mercaptoheptanoylthreonine-phosphate heterodisulfide + 2 Oxidized ferredoxin + 2 Hydrogen (R11943, EC 1.8.98.5). Catalysed by heterodisulfide reductase subunit A2: EYS05_14050; heterodisulfide reductase subunit B2: EYS05_14040; heterodisulfide reductase subunit C2: EYS05_14045; F420-non-reducing hydrogenase iron-sulfur subunit: EYS05_14055.
- Coenzyme M 7-mercaptoheptanoylthreonine-phosphate heterodisulfide => Coenzyme B + Coenzyme M. Coenzyme B + Coenzyme M + 2 Reduced ferredoxin + 2 CO2 + 2 H+ <=> Coenzyme M 7-mercaptoheptanoylthreonine-phosphate heterodisulfide + 2 Oxidized ferredoxin + 2 Formate (R11944, EC 1.8.98.6). Catalysed by heterodisulfide reductase subunit A2: EYS05_14050; heterodisulfide reductase subunit B2: EYS05_14040; heterodisulfide reductase subunit C2: EYS05_14045; F420-non-reducing hydrogenase iron-sulfur subunit: EYS05_14055.
- Acetyl-CoA => 5-Methyl-5,6,7,8-tetrahydromethanopterin. Acetyl-CoA + 5,6,7,8-Tetrahydromethanopterin <=> CoA + 5-Methyl-5,6,7,8-tetrahydromethanopterin + CO (R09096). Catalysed by acetyl-CoA decarbonylase/synthase, CODH/ACS complex subunit delta: EYS05_16720; acetyl-CoA decarbonylase/synthase, CODH/ACS complex subunit gamma: EYS05_16715.
- 3-Oxopropanoate => Acetyl-CoA. 3-Oxopropanoate + CoA + NAD+ <=> Acetyl-CoA + CO2 + NADH + H+ (R00705, EC 1.2.1.18, 1.2.1.27). Catalysed by malonate-semialdehyde dehydrogenase (acetylating) / methylmalonate-semialdehyde dehydrogenase: EYS05_07440.
- 3-Oxopropanoate => Acetyl-CoA. 3-Oxopropanoate + CoA + NADP+ <=> Acetyl-CoA + CO2 + NADPH + H+ (R00706, EC 1.2.1.18). Catalysed by malonate-semialdehyde dehydrogenase (acetylating) / methylmalonate-semialdehyde dehydrogenase: EYS05_07440.
- Oxaloacetate => Phosphoenolpyruvate. ATP + Oxaloacetate <=> ADP + Phosphoenolpyruvate + CO2 (R00341, EC 4.1.1.49). Catalysed by phosphoenolpyruvate carboxykinase (ATP): pckA (EYS05_09845).
- CO => Acetyl-CoA. Acetyl-CoA + Tetrahydrosarcinapterin <=> CoA + 5-Methyl-H4SPT + CO (R10219). Catalysed by acetyl-CoA decarbonylase/synthase, CODH/ACS complex subunit delta: EYS05_16720; acetyl-CoA decarbonylase/synthase, CODH/ACS complex subunit gamma: EYS05_16715.
- D-Ribose 5-phosphate <=> 5-Phospho-alpha-D-ribose 1-diphosphate. ATP + D-Ribose 5-phosphate <=> AMP + 5-Phospho-alpha-D-ribose 1-diphosphate (R01049, EC 2.7.6.1). Catalysed by ribose-phosphate pyrophosphokinase: EYS05_03795, EYS05_16785.
- 2-Oxoglutarate <=> L-Glutamate. L-Glutamate + NADP+ + H2O <=> 2-Oxoglutarate + Ammonia + NADPH + H+ (R00248, EC 1.4.1.3). Catalysed by glutamate dehydrogenase (NAD(P)+): EYS05_08420.
- alpha-D-Glucose 6-phosphate <=> beta-D-Fructose 6-phosphate (R02740, EC 5.3.1.9). Catalysed by glucose-6-phosphate isomerase: EYS05_16210.
- L-Serine => Ammonia + Pyruvate. L-Serine <=> Pyruvate + Ammonia (R00220, EC 4.3.1.17, 4.3.1.19). Catalysed by L-serine dehydratase: sdaAB (EYS05_02075), sdaAA (EYS05_02080); threonine dehydratase: EYS05_16430.
- Ammonia => Carbamoyl phosphate. ATP + Ammonia + HCO3- <=> ADP + Carbamoyl phosphate + H2O (R00150, EC 2.7.2.2). Catalysed by carbamate kinase: EYS05_09310.

[Other genes on the map]
- EYS05_09070: 5,10-methylene tetrahydromethanopterin reductase [K25007]
- rsxC (EYS05_09065): electron transport complex subunit RsxC [K25008; EC 7.-.-.-]

The pathway described above: Carbon metabolism - Blautia sp. SC05B48
KEGG pathway blab01200
Class: Pathway map

Carbon metabolism is the most basic aspect of life. This map presents an overall view of central carbon metabolism, where the number of carbons is shown for each compound denoted by a circle, excluding a cofactor (CoA, CoM, THF, or THMPT) that is replaced by an asterisk. The map contains carbon utilization pathways of glycolysis (map00010), pentose phosphate pathway (map00030), and citrate cycle (map00020), and six known carbon fixation pathways (map00710 and map00720) as well as some pathways of methane metabolism (map00680). The six carbon fixation pathways are: (1) reductive pentose phosphate cycle (Calvin cycle) in plants and cyanobacteria that perform oxygenic photosynthesis, (2) reductive citrate cycle in photosynthetic green sulfur bacteria and some chemolithoautotrophs, (3) 3-hydroxypropionate bi-cycle in photosynthetic green nonsulfur bacteria, two variants of 4-hydroxybutyrate pathways in Crenarchaeota called (4) hydroxypropionate-hydroxybutyrate cycle and (5) dicarboxylate-hydroxybutyrate cycle, and (6) reductive acetyl-CoA pathway in methanogenic bacteria.

[Modules complete in this genome]
- Serine biosynthesis, glycerate-3P => serine (M00020)
- Cysteine biosynthesis, serine => cysteine (M00021)
- Citrate cycle, first carbon oxidation, oxaloacetate => 2-oxoglutarate (M00010)
- Glycolysis, core module involving three-carbon compounds (M00002)
- PRPP biosynthesis, ribose-5P => PRPP (M00005)
- Glycolysis (Embden-Meyerhof pathway), glucose => pyruvate (M00001)
- Pentose phosphate pathway, non-oxidative phase, fructose-6P => ribose-5P (M00007)
- Phosphate acetyltransferase-acetate kinase pathway, acetyl-CoA => acetate (M00579)
- Pyruvate oxidation, pyruvate => acetyl-CoA (M00307)
